GCF_964063385.1_Latilactobacillus_curvatus_J116_protein_gapfilled_noO2_appliedMedium (Shinzen31/content): Arginine and proline metabolism
Organism: an organism or community that the file does not name
6 reactions and 3 genes.
The model file names no subsystems; reactions are grouped by the subsystem or pathway that their identifiers have in BiGG, VMH, KEGG or MetaCyc, so a group may be only a fragment of its pathway.

1. L-glutamate 5-semialdehyde dehydratase (spontaneous)
   L-Glutamate5-semialdehyde → 1-Pyrroline-5-carboxylate + H2O + H+  (cytosol)

2. L-Proline:NAD+ 5-oxidoreductase, EC 1.5.1.2
   NAD + L-Proline ⇌ NADH + 2 H+ + 1-Pyrroline-5-carboxylate  (cytosol)
   Genes: WP_277847785.1

3. L-Proline:NADP+ 5-oxidoreductase, EC 1.5.1.2
   NADP + L-Proline ⇌ NADPH + 2 H+ + 1-Pyrroline-5-carboxylate  (cytosol)
   Genes: WP_277847785.1

4. N2-Acetyl-L-ornithine amidohydrolase, EC 3.5.1.14, 3.5.1.16
   N-Acetylornithine + H2O ⇌ Acetate + Ornithine  (cytosol)
   Genes: WP_240327175.1

5. N-acetyl-L-citrulline amidohydrolase, EC 3.5.1.16
   N-Acetyl-L-citrulline + H2O ⇌ Citrulline + Acetate  (cytosol)
   Genes: WP_240327175.1

6. Creatinine iminohydrolase, EC 3.5.4.1, 3.5.4.21
   Creatinine + H2O + H+ ⇌ N-Methylhydantoin + NH3  (cytosol)
   Genes: WP_111447591.1

Genes: WP_277847785.1, WP_240327175.1, WP_111447591.1